Rhizobium_leguminosarum_bv._viciae_3841_SEED_model (yw595/SEED): pyrimidine conversions
Organism: Rhizobium johnstonii 3841
31 reactions and 20 genes.

1. 2',3'-Cyclic UMP 3'-nucleotidohydrolase (rxn02522), EC 3.1.4.16
   H2O + 2',3'-Cyclic UMP -> 3'-UMP  (cytosol)
   Genes: peg.2043

2. ATP:CMP phosphotransferase (rxn00364), EC 2.7.4.14, 2.7.4.25
   ATP + CMP <-> ADP + CDP  (cytosol)
   Genes: peg.121

3. ATP:nucleoside-diphosphate phosphatransferase (rxn00409), EC 2.7.4.6
   ATP + CDP <-> ADP + CTP  (cytosol)
   Genes: peg.1650

4. UTP:ammonia ligase(ADP-forming) (rxn00410), EC 6.3.4.2
   ATP + NH3 + UTP <-> ADP + Phosphate + CTP + 2 H+  (cytosol)
   Genes: peg.2594

5. CTP aminohydrolase (rxn00407), EC 3.5.4.13
   H2O + CTP + H+ -> NH3 + UTP  (cytosol)
   Genes: peg.593

6. ATP:nucleoside-diphosphate phosphatransferase (rxn00117), EC 2.7.4.6
   ATP + UDP <-> ADP + UTP  (cytosol)
   Genes: peg.1650

7. UTP:ammonia ligase(ADP-forming) (rxn00412), EC 6.3.4.2
   H2O + ATP + L-Glutamine + UTP -> ADP + Phosphate + L-Glutamate + CTP + 2 H+  (cytosol)
   Genes: peg.2594

8. ATP:nucleoside-diphosphate phosphatransferase (rxn00515), EC 2.7.4.6
   ATP + IDP <-> ADP + ITP  (cytosol)
   Genes: peg.1650

9. 5-Methylcytosine aminohydrolase (rxn01025), EC 3.5.4.1
   H2O + H+ + 5-Methylcytosine -> NH3 + Thymine  (cytosol)
   Genes: (peg.5685) or (peg.6013) or (peg.7174)

10. Thymidine:orthophosphate deoxyribosyltransferase (rxn01146), EC 2.4.2.2, 2.4.2.4
   Phosphate + H+ + Thymidine <-> Thymine + deoxyribose-1-phosphate  (cytosol)
   Genes: peg.221

11. deoxyuridine:orthophosphate 2-deoxy-D-ribosyltransferase (rxn01799), EC 2.4.2.1
   Phosphate + H+ + Deoxyuridine <-> Uracil + deoxyribose-1-phosphate  (cytosol)
   Genes: peg.219

12. UMP:pyrophosphate phosphoribosyltransferase (rxn00711), EC 2.4.2.9
   Uracil + PRPP -> PPi + UMP  (cytosol)
   Genes: peg.223

13. Uridine 5'-monophosphate phosphohydrolase (rxn00708), EC 3.1.3.5
   H2O + UMP -> Phosphate + H+ + Uridine  (cytosol)
   Genes: peg.4209

14. 2'-Deoxycytidine 5'-monophosphate phosphohydrolase (rxn01218), EC 3.1.3.5
   H2O + dCMP -> Phosphate + H+ + Deoxycytidine  (cytosol)
   Genes: peg.4209

15. Deoxycytidine aminohydrolase (rxn01800), EC 3.5.4.5
   H2O + H+ + Deoxycytidine -> NH3 + Deoxyuridine  (cytosol)
   Genes: peg.218

16. ATP:deoxyuridine 5'-phosphotransferase (rxn01518), EC 2.7.1.21
   ATP + Deoxyuridine <-> ADP + dUMP  (cytosol)
   Genes: peg.3649

17. 5,10-Methylenetetrahydrofolate:dUMP C-methyltransferase (rxn01520), EC 2.1.1.45
   5-10-Methylenetetrahydrofolate + dUMP -> dTMP + Dihydrofolate  (cytosol)
   Genes: peg.3363

18. ATP:dTMP phosphotransferase (rxn01513), EC 2.7.4.9
   ATP + dTMP <-> ADP + dTDP  (cytosol)
   Genes: peg.2557

19. ATP:nucleoside-diphosphate phosphatransferase (rxn01512), EC 2.7.4.6
   ATP + dTDP <-> ADP + TTP  (cytosol)
   Genes: peg.1650

20. ATP:thymidine 5'-phosphotransferase (rxn01143), EC 2.7.1.21
   ATP + Thymidine <-> ADP + dTMP  (cytosol)
   Genes: peg.3649

21. Thymidylate 5'-phosphohydrolase (rxn01145), EC 3.1.3.5
   H2O + dTMP -> Phosphate + H+ + Thymidine  (cytosol)
   Genes: peg.4209

22. ATP:nucleoside-diphosphate phosphatransferase (rxn01678), EC 2.7.4.6
   ATP + dUDP <-> ADP + dUTP  (cytosol)
   Genes: peg.1650

23. 2',3'-Cyclic CMP 3'-nucleotidohydrolase (rxn02762), EC 3.1.4.16
   H2O + 2',3'-Cyclic CMP -> 3'-CMP  (cytosol)
   Genes: peg.2043

24. Cytosine aminohydrolase (rxn00717), EC 3.5.4.1
   H2O + H+ + Cytosine -> NH3 + Uracil  (cytosol)
   Genes: (peg.5685) or (peg.6013) or (peg.7174)

25. P1,P4-Bis(5'-nucleosyl)-tetraphosphate nucleotidohydrolase (rxn00714), EC 3.6.1.17
   H2O + UppppU -> UTP + UMP  (cytosol)
   Genes: (peg.2297) or (peg.6836)

26. TRDR (rxn05289), EC 1.8.1.9
   NADPH + H+ + trdox <-> NADP + trdrd  (cytosol)
   Genes: (peg.3541) or (peg.5160)

27. ATP:CMP phosphotransferase (rxn01219), EC 2.7.4.14, 2.7.4.25
   ATP + dCMP <-> ADP + dCDP  (cytosol)
   Genes: peg.121

28. ATP:nucleoside-diphosphate phosphatransferase (rxn01673), EC 2.7.4.6
   ATP + dCDP <-> ADP + dCTP  (cytosol)
   Genes: peg.1650

29. dCTP aminohydrolase (rxn01672), EC 3.5.4.13
   H2O + H+ + dCTP -> NH3 + dUTP  (cytosol)
   Genes: peg.593

30. Cytidine-5'-monophosphate phosphohydrolase (rxn00363), EC 3.1.3.5
   H2O + CMP -> Phosphate + H+ + Cytidine  (cytosol)
   Genes: peg.4209

31. Cytidine aminohydrolase (rxn01368), EC 3.5.4.5
   H2O + H+ + Cytidine -> NH3 + Uridine  (cytosol)
   Genes: peg.218

Genes: peg.4209, peg.2557, peg.2043, peg.121, peg.1650, peg.5685, peg.6013, peg.7174, peg.3363, peg.218, peg.221, peg.593, peg.3649, peg.2297, peg.6836, peg.3541, peg.5160, peg.2594, peg.223, peg.219